Peptidoglycan biosynthesis in Lactobacillus brevis (strain ATCC 367 / JCM 1170)
Subsystem of Path2Models BMID000000140614, a genome-scale metabolic model of Lactobacillus brevis (strain ATCC 367 / JCM 1170). It holds 14 reactions and 23 genes.
The model assigns no subsystems; reactions are grouped by the KEGG pathway of their KEGG reaction, so a group may be only a fragment of its pathway. Arrows are two-way because the pipeline did not curate directions.

- H(+) + UDP-N-acetylmuramoyl-L-alanyl-D-glutamyl-6-carboxy-L-lysyl-D-alanyl-D-alanine + ADP + phosphate ⇌ UDP-N-acetylmuramoyl-L-alanyl-D-gamma-glutamyl-meso-2,6-diaminoheptanedioate(4-) + ATP + D-alanyl-D-alanine in the intracellular. UDP-N-acetylmuramoyl-L-alanyl-D-glutamyl-meso-2,6-diaminoheptanedioate:D-alanyl-D-alanine ligase(ADP-forming) (EC 6.3.2.10, 6.3.2.15), encoded by LVIS_0503 or MetaCyc_GJ8S_503_MONOMER. KEGG R04617.
- H(+) + D-alanyl-D-alanine + ADP + phosphate ⇌ 2 D-alanine zwitterion + ATP in the intracellular. D-alanine:D-alanine ligase (ADP-forming) (EC 6.3.2.4), encoded by LVIS_1268 or MetaCyc_GJ8S_1268_MONOMER. KEGG R01150.
- H(+) + ADP + UDP-N-acetyl-alpha-D-muramoyl-L-alanyl-gamma-D-glutamyl-L-lysyl-D-alanyl-D-alanine + phosphate ⇌ ATP + D-alanyl-D-alanine + UDP-N-acetylmuramoyl-L-alanyl-D-gamma-glutamyl-L-lysine(3-) in the intracellular. UDP-N-acetylmuramoyl-L-alanyl-D-glutamyl-L-lysine:alanyl-D-alanine ligase (ADP-forming) (EC 6.3.2.10), encoded by LVIS_0503. KEGG R04573.
- H(+) + ADP + UDP-N-acetylmuramoyl-L-alanyl-D-gamma-glutamyl-L-lysine(3-) + phosphate ⇌ ATP + L-lysinium(1+) + UDP-N-acetylmuramoyl-L-alanyl-D-glutamate(4-) in the intracellular. UDP-N-acetylmuramoyl-L-alanyl-D-glutamate:L-lysine gamma-ligase (ADP-forming) (EC 6.3.2.7), encoded by MetaCyc_GJ8S_70_MONOMER. KEGG R02786.
- H(+) + UDP-N-acetylmuramoyl-L-alanyl-D-gamma-glutamyl-meso-2,6-diaminoheptanedioate(4-) + ADP + phosphate ⇌ ATP + meso-2,6-diaminopimelic acid dizwitterion + UDP-N-acetylmuramoyl-L-alanyl-D-glutamate(4-) in the intracellular. UDP-N-acetylmuramoyl-L-alanyl-D-glutamate:(L)-meso-2,6-diaminoheptanedioate gamma-ligase (ADP-forming) (EC 6.3.2.13), encoded by LVIS_0070 or LVIS_1292 or MetaCyc_GJ8S_1292_MONOMER or MetaCyc_GJ8S_70_MONOMER. KEGG R02788.
- H(+) + ADP + phosphate + UDP-N-acetylmuramoyl-L-alanyl-D-glutamate(4-) ⇌ UDP-N-acetylmuramoyl-L-alaninate(3-) + ATP + D-glutamate in the intracellular. UDP-N-acetylmuramoyl-L-alanine:D-glutamate ligase(ADP-forming) (EC 6.3.2.9), encoded by LVIS_1450 or MetaCyc_GJ8S_1450_MONOMER. KEGG R02783.
- H(+) + UDP-N-acetylmuramoyl-L-alaninate(3-) + ADP + phosphate ⇌ ATP + L-alanine zwitterion + UDP-N-acetyl-alpha-D-muramate in the intracellular. UDP-N-acetylmuramate:L-alanine ligase (ADP-forming) (EC 6.3.2.8), encoded by LVIS_1047 or MetaCyc_GJ8S_1047_MONOMER. KEGG R03193.
- H(+) + NADH(2-) + UDP-N-acetyl-3-O-(1-carboxylatovinyl)-alpha-D-glucosamine ⇌ UDP-N-acetyl-alpha-D-muramate + NAD(+) in the intracellular. UDP-N-acetylmuramate:NADP+ oxidoreductase (EC 1.1.1.158), encoded by LVIS_0681. KEGG R03191.
- H(+) + UDP-N-acetyl-3-O-(1-carboxylatovinyl)-alpha-D-glucosamine + NADPH ⇌ NADP(+) + UDP-N-acetyl-alpha-D-muramate in the intracellular. UDP-N-acetylmuramate:NADP+ oxidoreductase (EC 1.1.1.158), encoded by LVIS_0681 or MetaCyc_GJ8S_681_MONOMER. KEGG R03192.
- H(+) + undecaprenyldiphosphonato-N-acetyl-(N-acetylglucosaminyl)muramoyl-L-alanyl-gamma-D-glutamyl-L-lysyl-D-alanyl-D-alanine + UDP ⇌ undecaprenyldiphosphonato-N-acetylmuramoyl-L-alanyl-D-gamma-glutamyl-L-lysyl-D-alanyl-D-alanine + UDP-N-acetyl-alpha-D-glucosamine(2-) in the intracellular. UDP-N-acetyl-D-glucosamine:N-acetyl-alpha-D-muramyl(oyl-L-Ala-gamma-D-Glu-L-Lys-D-Ala-D-Ala)-diphosphoundecaprenol 4-beta-N-acetylglucosaminlytransferase (EC 2.4.1.227), encoded by LVIS_1449 or MetaCyc_GJ8S_1449_MONOMER. KEGG R05662, R06173.
- undecaprenyldiphosphonato-N-acetylmuramoyl-L-alanyl-D-gamma-glutamyl-L-lysyl-D-alanyl-D-alanine + UMP(2-) ⇌ UDP-N-acetyl-alpha-D-muramoyl-L-alanyl-gamma-D-glutamyl-L-lysyl-D-alanyl-D-alanine + ditrans,octacis-undecaprenyl phosphate in the intracellular. UDPMurAc(oyl-L-Ala-D-gamma-Glu-L-Lys-D-Ala-D-Ala):undecaprenyl-phosphate phospho-N-acetylmuramoyl-pentapeptide-transferase (EC 2.7.8.13), encoded by LVIS_1451. KEGG R05629.
- UDP-N-acetylmuramoyl-L-alanyl-D-glutamyl-6-carboxy-L-lysyl-D-alanyl-D-alanine + ditrans,octacis-undecaprenyl phosphate ⇌ N-acetylmuramoyl-L-alanyl-D-glutamyl-meso-2,6-diaminopimelyl-D-alanyl-D-alanine-diphosphoundecaprenol + UMP(2-) in the intracellular. UDP-N-acetylmuramoyl-L-alanyl-gamma-D-glutamyl-meso-2,6-diaminopimeloyl-D-alanyl-D-alanine:undecaprenyl-phosphate phospho-N-acetylmuramoyl-pentapeptide-transferase (EC 2.7.8.13), encoded by LVIS_1451 or MetaCyc_GJ8S_622_MONOMER or MetaCyc_GJ8S_1451_MONOMER. KEGG R05630.
- H(+) + N-acetylmuramoyl-L-alanyl-D-glutamyl-meso-2,6-diaminopimelyl-D-alanyl-D-alanine-diphosphoundecaprenyl-N-acetylglucosamine + UDP ⇌ N-acetylmuramoyl-L-alanyl-D-glutamyl-meso-2,6-diaminopimelyl-D-alanyl-D-alanine-diphosphoundecaprenol + UDP-N-acetyl-alpha-D-glucosamine(2-) in the intracellular. UDP-N-acetyl-D-glucosamine:undecaprenyl-diphospho-N-acetylmuramoyl-L-alanyl-gamma-D-glutamyl-meso-2,6-diaminopimeloyl-D-alanyl-D-alanine 4-beta-N-acetylglucosaminlytransferase (EC 2.4.1.227), encoded by LVIS_1449 or MetaCyc_GJ8S_1449_MONOMER. KEGG R05032, R06174.
- UDP-N-acetyl-alpha-D-glucosamine(2-) + phosphoenolpyruvate ⇌ UDP-N-acetyl-3-O-(1-carboxylatovinyl)-alpha-D-glucosamine + phosphate in the intracellular. Phosphoenolpyruvate:UDP-N-acetyl-D-glucosamine 1-carboxyvinyl-transferase (EC 2.5.1.7), encoded by LVIS_0494 or LVIS_1276 or MetaCyc_GJ8S_494_MONOMER or MetaCyc_GJ8S_1276_MONOMER. KEGG R00660.

Genes: LVIS_0503, MetaCyc_GJ8S_503_MONOMER, LVIS_0070, LVIS_1292, MetaCyc_GJ8S_1292_MONOMER, MetaCyc_GJ8S_70_MONOMER, LVIS_1047, MetaCyc_GJ8S_1047_MONOMER, LVIS_1450, MetaCyc_GJ8S_1450_MONOMER, LVIS_1268, MetaCyc_GJ8S_1268_MONOMER, LVIS_0494, LVIS_1276, MetaCyc_GJ8S_494_MONOMER, MetaCyc_GJ8S_1276_MONOMER, LVIS_0681, MetaCyc_GJ8S_681_MONOMER, LVIS_1449, MetaCyc_GJ8S_1449_MONOMER, LVIS_1451, MetaCyc_GJ8S_622_MONOMER, MetaCyc_GJ8S_1451_MONOMER